Transport in Prevotella disiens (metagenomic species pangenome msp_1412)
Subsystem of Gut microbiome atlas model msp_1412, a genome-scale metabolic model of Prevotella disiens (metagenomic species pangenome msp_1412). It holds 136 reactions.
The model file names no subsystems; reactions are grouped by the subsystem or pathway that their identifiers have in BiGG, VMH, KEGG or MetaCyc, so a group may be only a fragment of its pathway.

reaction | equation | compartment | EC | gene rule | PMID
t_Cl | Cl- [boundary] <=> Cl- [cytosol] | several | - | - | -
t_Sulfate | Sulfate [boundary] <=> Sulfate [cytosol] | several | - | - | -
t_Cu2+ | Cu2+ [boundary] <=> Cu2+ [cytosol] | several | - | - | -
t_Mg | Mg [boundary] <=> Mg [cytosol] | several | - | - | -
t_Ca2+ | Ca2+ [boundary] <=> Ca2+ [cytosol] | several | - | - | -
t_NH3 | NH3 [boundary] <=> NH3 [cytosol] | several | - | - | -
t_H2O | H2O [boundary] <=> H2O [cytosol] | several | - | - | -
t_Biomass | Biomass [boundary] <=> Biomass [cytosol] | several | - | - | -
t_Butyrate | Butyrate [boundary] <=> Butyrate [cytosol] | several | - | - | -
t_D-Lactate | D-Lactate [boundary] <=> D-Lactate [cytosol] | several | - | - | -
t_Ethanol | Ethanol [boundary] <=> Ethanol [cytosol] | several | - | - | -
t_Formate | Formate [boundary] <=> Formate [cytosol] | several | - | - | -
t_Nitrite | Nitrite [boundary] <=> Nitrite [cytosol] | several | - | - | -
t_Phosphate | Phosphate [boundary] <=> Phosphate [cytosol] | several | - | - | -
t_Propionate | Propionate [boundary] <=> Propionate [cytosol] | several | - | - | -
t_O2 | O2 [boundary] <=> O2 [cytosol] | several | - | - | -
t_D-Glucose | D-Glucose [boundary] <=> D-Glucose [cytosol] | several | - | - | -
t_CO2 | CO2 [boundary] <=> CO2 [cytosol] | several | - | - | -
t_Acetate | Acetate [boundary] <=> Acetate [cytosol] | several | - | - | -
t_Succinate | Succinate [boundary] <=> Succinate [cytosol] | several | - | - | -
t_(S,S)-2,3-Butanediol | (S,S)-2,3-Butanediol [boundary] <=> (S,S)-2,3-Butanediol [cytosol] | several | - | - | -
t_H2S | H2S [boundary] <=> H2S [cytosol] | several | - | - | -
t_Fe2 | Fe2+ [boundary] <=> Fe2+ [cytosol] | several | - | - | -
t_fe3 | fe3 [boundary] <=> fe3 [cytosol] | several | - | - | -
t_Acetaldehyde | Acetaldehyde [boundary] <=> Acetaldehyde [cytosol] | several | - | - | -
t_Adenosine | Adenosine [boundary] <=> Adenosine [cytosol] | several | - | - | -
t_AMP | AMP [boundary] <=> AMP [cytosol] | several | - | - | -
t_Amylotriose | Amylotriose [boundary] <=> Amylotriose [cytosol] | several | - | - | -
t_Cytidine | Cytidine [boundary] <=> Cytidine [cytosol] | several | - | - | -
t_Cytosine | Cytosine [boundary] <=> Cytosine [cytosol] | several | - | - | -
t_DAlanine | D-Alanine [boundary] <=> D-Alanine [cytosol] | several | - | - | -
t_Deoxycytidine | Deoxycytidine [boundary] <=> Deoxycytidine [cytosol] | several | - | - | -
t_Deoxyguanosine | Deoxyguanosine [boundary] <=> Deoxyguanosine [cytosol] | several | - | - | -
t_Deoxyinosine | Deoxyinosine [boundary] <=> Deoxyinosine [cytosol] | several | - | - | -
t_Deoxyuridine | Deoxyuridine [boundary] <=> Deoxyuridine [cytosol] | several | - | - | -
t_DRibose | D-Ribose [boundary] <=> D-Ribose [cytosol] | several | - | - | -
t_DSerine | D-Serine [boundary] <=> D-Serine [cytosol] | several | - | - | -
t_Glycerol | Glycerol [boundary] <=> Glycerol [cytosol] | several | - | - | -
t_GSH | GSH [boundary] <=> GSH [cytosol] | several | - | - | -
t_Guanine | Guanine [boundary] <=> Guanine [cytosol] | several | - | - | -
t_Heme | Heme [boundary] <=> Heme [cytosol] | several | - | - | -
t_Homocysteine | Homocysteine [boundary] <=> Homocysteine [cytosol] | several | - | - | -
t_HYXN | HYXN [boundary] <=> HYXN [cytosol] | several | - | - | -
t_Inosine | Inosine [boundary] <=> Inosine [cytosol] | several | - | - | -
t_LAlanine | L-Alanine [boundary] <=> L-Alanine [cytosol] | several | - | - | -
t_LArginine | L-Arginine [boundary] <=> L-Arginine [cytosol] | several | - | - | -
t_LAsparagine | L-Asparagine [boundary] <=> L-Asparagine [cytosol] | several | - | - | -
t_LAspartate | L-Aspartate [boundary] <=> L-Aspartate [cytosol] | several | - | - | -
t_LCysteine | L-Cysteine [boundary] <=> L-Cysteine [cytosol] | several | - | - | -
t_LGlutamate | L-Glutamate [boundary] <=> L-Glutamate [cytosol] | several | - | - | -
t_LGlutamine | L-Glutamine [boundary] <=> L-Glutamine [cytosol] | several | - | - | -
t_LHistidine | L-Histidine [boundary] <=> L-Histidine [cytosol] | several | - | - | -
t_LInositol | L-Inositol [boundary] <=> L-Inositol [cytosol] | several | - | - | -
t_LIsoleucine | L-Isoleucine [boundary] <=> L-Isoleucine [cytosol] | several | - | - | -
t_LLeucine | L-Leucine [boundary] <=> L-Leucine [cytosol] | several | - | - | -
t_LLysine | L-Lysine [boundary] <=> L-Lysine [cytosol] | several | - | - | -
t_LMethionine | L-Methionine [boundary] <=> L-Methionine [cytosol] | several | - | - | -
t_LPhenylalanine | L-Phenylalanine [boundary] <=> L-Phenylalanine [cytosol] | several | - | - | -
t_LThreonine | L-Threonine [boundary] <=> L-Threonine [cytosol] | several | - | - | -
t_LTryptophan | L-Tryptophan [boundary] <=> L-Tryptophan [cytosol] | several | - | - | -
t_LTyrosine | L-Tyrosine [boundary] <=> L-Tyrosine [cytosol] | several | - | - | -
t_LValine | L-Valine [boundary] <=> L-Valine [cytosol] | several | - | - | -
t_Maltose | Maltose [boundary] <=> Maltose [cytosol] | several | - | - | -
t_Niacin | Niacin [boundary] <=> Niacin [cytosol] | several | - | - | -
t_PPi | PPi [boundary] <=> PPi [cytosol] | several | - | - | -
t_XAN | XAN [boundary] <=> XAN [cytosol] | several | - | - | -
t_5Deoxyadenosine | 5'-Deoxyadenosine [boundary] <=> 5'-Deoxyadenosine [cytosol] | several | - | - | -
t_Acetoacetate | Acetoacetate [boundary] <=> Acetoacetate [cytosol] | several | - | - | -
t_Calomide | Calomide [boundary] <=> Calomide [cytosol] | several | - | - | -
t_Carnosine | Carnosine [boundary] <=> Carnosine [cytosol] | several | - | - | -
t_Cbl | Cbl [boundary] <=> Cbl [cytosol] | several | - | - | -
t_Citrate | Citrate [boundary] <=> Citrate [cytosol] | several | - | - | -
t_CysGly | Cys-Gly [boundary] <=> Cys-Gly [cytosol] | several | - | - | -
t_Glycine | Glycine [boundary] <=> Glycine [cytosol] | several | - | - | -
t_Glycolaldehyde | Glycolaldehyde [boundary] <=> Glycolaldehyde [cytosol] | several | - | - | -
t_LProline | L-Proline [boundary] <=> L-Proline [cytosol] | several | - | - | -
t_Maltohexaose | Maltohexaose [boundary] <=> Maltohexaose [cytosol] | several | - | - | -
t_Methanol | Methanol [boundary] <=> Methanol [cytosol] | several | - | - | -
t_NAcetylDglucosamine | N-Acetyl-D-glucosamine [boundary] <=> N-Acetyl-D-glucosamine [cytosol] | several | - | - | -
t_Putrescine | Putrescine [boundary] <=> Putrescine [cytosol] | several | - | - | -
t_Pyridoxal | Pyridoxal [boundary] <=> Pyridoxal [cytosol] | several | - | - | -
t_Riboflavin | Riboflavin [boundary] <=> Riboflavin [cytosol] | several | - | - | -
t_Sorbitol | Sorbitol [boundary] <=> Sorbitol [cytosol] | several | - | - | -
t_Spermidine | Spermidine [boundary] <=> Spermidine [cytosol] | several | - | - | -
t_Sucrose | Sucrose [boundary] <=> Sucrose [cytosol] | several | - | - | -
t_Thiamin | Thiamin [boundary] <=> Thiamin [cytosol] | several | - | - | -
t_Uracil | Uracil [boundary] <=> Uracil [cytosol] | several | - | - | -
t_Uridine | Uridine [boundary] <=> Uridine [cytosol] | several | - | - | -
t_Mn2+ | Mn2+ [boundary] <=> Mn2+ [cytosol] | several | - | - | -
t_Fumarate | Fumarate [boundary] <=> Fumarate [cytosol] | several | - | - | -
t_Oxidized glutathione | Oxidized glutathione [boundary] <=> Oxidized glutathione [cytosol] | several | - | - | -
t_Adenine | Adenine [boundary] <=> Adenine [cytosol] | several | - | - | -
t_Co2+ | Co2+ [boundary] <=> Co2+ [cytosol] | several | - | - | -
t_D-Glutamate | D-Glutamate [boundary] <=> D-Glutamate [cytosol] | several | - | - | -
t_Chorismate | Chorismate [boundary] <=> Chorismate [cytosol] | several | - | - | -
t_Folate | Folate [boundary] <=> Folate [cytosol] | several | - | - | -
t_N-Acetyl-D-mannosamine | N-Acetyl-D-mannosamine [boundary] <=> N-Acetyl-D-mannosamine [cytosol] | several | - | - | -
t_Siroheme | Siroheme [boundary] <=> Siroheme [cytosol] | several | - | - | -
t_Menaquinone 7 | Menaquinone 7 [boundary] <=> Menaquinone 7 [cytosol] | several | - | - | -
rxn13727: NADH dehydrogenase (menaquinone-7 & 4 protons) | NADH [cytosol] + 5 H+ [cytosol] + Menaquinone 7 [cytosol] => NAD [cytosol] + mql7 [cytosol] + 4 H+ [extracellularC] | several | 1.6.5.3 | - | -
rxn12665: NADH dehydrogenase (Menaquinone 7 & 2 protons) | NADH [cytosol] + 3 H+ [cytosol] + Menaquinone 7 [cytosol] => NAD [cytosol] + mql7 [cytosol] + 2 H+ [extracellularC] | several | - | - | -
t_2-Demethylmenaquinone 8 | 2-Demethylmenaquinone 8 [boundary] <=> 2-Demethylmenaquinone 8 [cytosol] | several | - | - | -
rxn08974: NADH dehydrogenase (demethylmenaquinone-8 & 3 protons) (periplasm) | NADH [cytosol] + 2-Demethylmenaquinone 8 [cytosol] + H+ [extracellularC] => NAD [cytosol] + 2-Demethylmenaquinol 8 [cytosol] | several | 1.6.5.3 | - | -
rxn10124: NADH dehydrogenase (demethylmenaquinone-8 & 2.8 protons) | NADH [cytosol] + 3.8 H+ [cytosol] + 2-Demethylmenaquinone 8 [cytosol] => NAD [cytosol] + 2-Demethylmenaquinol 8 [cytosol] + 2.8 H+ [extracellularC] | several | 1.6.5.3 | - | -
t_Menaquinone 8 | Menaquinone 8 [boundary] <=> Menaquinone 8 [cytosol] | several | - | - | -
rxn08973: NADH dehydrogenase (menaquinone-8 & 3 protons) (periplasm) | NADH [cytosol] + 4 H+ [cytosol] + Menaquinone 8 [cytosol] => NAD [cytosol] + Menaquinol 8 [cytosol] + 3 H+ [extracellularC] | several | 1.6.5.3 | - | -
rxn10123: NADH dehydrogenase (menaquinone-8 & 2 protons) | NADH [cytosol] + 3 H+ [cytosol] + Menaquinone 8 [cytosol] => NAD [cytosol] + Menaquinol 8 [cytosol] + 2 H+ [extracellularC] | several | 1.6.5.3 | - | -
t_Ubiquinone-8 | Ubiquinone-8 [boundary] <=> Ubiquinone-8 [cytosol] | several | - | - | -
t_2-Oxobutyrate | 2-Oxobutyrate [boundary] <=> 2-Oxobutyrate [cytosol] | several | - | - | -
t_3MOP | 3MOP [boundary] <=> 3MOP [cytosol] | several | - | - | -
t_ABEE | ABEE [boundary] <=> ABEE [cytosol] | several | - | - | -
t_Neu5Ac | Neu5Ac [boundary] <=> Neu5Ac [cytosol] | several | - | - | -
t_Glycerol-3-phosphate | Glycerol-3-phosphate [boundary] <=> Glycerol-3-phosphate [cytosol] | several | - | - | -
t_H+ | H+ [boundary] <=> H+ [cytosol] | several | - | - | -
t_Nicotinamide ribonucleotide | Nicotinamide ribonucleotide [boundary] <=> Nicotinamide ribonucleotide [cytosol] | several | - | - | -
t_PAN | PAN [boundary] <=> PAN [cytosol] | several | - | - | -
t_Pyridoxal phosphate | Pyridoxal phosphate [boundary] <=> Pyridoxal phosphate [cytosol] | several | - | - | -
t_Zn2+ | Zn2+ [boundary] <=> Zn2+ [cytosol] | several | - | - | -
t_1,2-Diacyl-sn-glycerol dioctadecanoyl | 1,2-Diacyl-sn-glycerol dioctadecanoyl [boundary] <=> 1,2-Diacyl-sn-glycerol dioctadecanoyl [cytosol] | several | - | - | -
t_meso-2,6-Diaminopimelate | meso-2,6-Diaminopimelate [boundary] <=> meso-2,6-Diaminopimelate [cytosol] | several | - | - | -
t_L-Serine | L-Serine [boundary] <=> L-Serine [cytosol] | several | - | - | -
t_D-Fructose | D-Fructose [boundary] <=> D-Fructose [cytosol] | several | - | - | -
t_D-Mannose | D-Mannose [boundary] <=> D-Mannose [cytosol] | several | - | - | -
t_beta D-Galactose | beta D-Galactose [boundary] <=> beta D-Galactose [cytosol] | several | - | - | -
t_L-Fucose | L-Fucose [boundary] <=> L-Fucose [cytosol] | several | - | - | -
t_Starch | Starch [boundary] <=> Starch [cytosol] | several | - | - | -
t_octanoate | octanoate [boundary] <=> octanoate [cytosol] | several | - | - | -
t_Amylose | Amylose [boundary] <=> Amylose [cytosol] | several | - | - | -
t_Isovaleric_acid | Isovaleric acid [boundary] <=> Isovaleric acid [cytosol] | several | - | - | -
t_H2O2 | H2O2 [boundary] <=> H2O2 [cytosol] | several | - | - | -
rxn08972: NADH dehydrogenase (ubiquinone-8 & 3 protons) (periplasm) | NADH [cytosol] + 4 H+ [cytosol] + Ubiquinone-8 [cytosol] => NAD [cytosol] + Ubiquinol-8 [cytosol] + 3 H+ [extracellularC] | several | 1.6.5.3 | - | -
rxn06111: NADH:ubiquinone oxidoreductase | QH2 [cytosol] => Q [cytosol] + 2 H+ [extracellularC] | several | 1.6.5.3, 1.6.99.3 | - | -
rxn13726: NADH dehydrogenase (ubiquinone-8 & 4 protons) | NADH [cytosol] + 5 H+ [cytosol] + Ubiquinone-8 [cytosol] => NAD [cytosol] + Ubiquinol-8 [cytosol] + 4 H+ [extracellularC] | several | 1.6.5.3 | - | -
rxn13729: NADH dehydrogenase (methylmenaquinone-7 & 4 protons) | NADH [cytosol] + 5 H+ [cytosol] + methylmenaquinone 7 [cytosol] => NAD [cytosol] + methymenaquinol 7 [cytosol] + 4 H+ [extracellularC] | several | 1.6.5.3 | - | -
rxn10122: NADH dehydrogenase (ubiquinone-8 & 3.5 protons) | NADH [cytosol] + 4.5 H+ [cytosol] + Ubiquinone-8 [cytosol] => NAD [cytosol] + Ubiquinol-8 [cytosol] + 3.5 H+ [extracellularC] | several | 1.6.5.3 | - | -
t_Sulfite | Sulfite [boundary] <=> Sulfite [cytosol] | several | - | - | -